Path2Models BMID000000140734: genome-scale metabolic model of Sinorhizobium meliloti (strain AK83)
Generated automatically from KEGG and MetaCyc with the SuBliMinaL Toolbox for the Path2Models project (PMID 24180668). The file also holds 2290 placeholder transport steps without genes, one for each metabolite, which are not listed.

The model has 2382 reactions, 4517 metabolites and 2455 genes. Metabolites by compartment: intracellular 2242, extracellular 2242, biomass 33.
The model assigns no subsystems; reactions are grouped by the KEGG pathway of their KEGG reaction, so a group may be only a fragment of its pathway. Arrows are two-way because the pipeline did not curate directions.

Subsystems (reactions, genes):
- Reactions with no subsystem: 940, 893
- Purine metabolism: 105, 197
- Arginine and proline metabolism: 67, 153
- Pyrimidine metabolism: 67, 83
- Porphyrin and chlorophyll metabolism: 58, 66
- Glycine, serine and threonine metabolism: 52, 129
- Pyruvate metabolism: 47, 90
- Fatty acid biosynthesis: 44, 23
- Glycolysis / Gluconeogenesis: 43, 88
- Glyoxylate and dicarboxylate metabolism: 43, 122
- Amino sugar and nucleotide sugar metabolism: 41, 72
- Cysteine and methionine metabolism: 38, 67
- Methane metabolism: 35, 111
- Carbon fixation pathways in prokaryotes: 35, 100
- Pentose phosphate pathway: 34, 76
- Valine, leucine and isoleucine degradation: 33, 48
- Phenylalanine, tyrosine and tryptophan biosynthesis: 33, 56
- Alanine, aspartate and glutamate metabolism: 32, 106
- Starch and sucrose metabolism: 29, 41
- Butanoate metabolism: 29, 68
- Ubiquinone and other terpenoid-quinone biosynthesis: 29, 31
- Glycerophospholipid metabolism: 29, 34
- Folate biosynthesis: 29, 27
- One carbon pool by folate: 27, 39
- Aminoacyl-tRNA biosynthesis: 27, 54
- Citrate cycle (TCA cycle): 26, 41
- Propanoate metabolism: 26, 47
- Galactose metabolism: 25, 36
- Valine, leucine and isoleucine biosynthesis: 25, 40
- Carbon fixation in photosynthetic organisms: 24, 72
- Fatty acid degradation: 24, 46
- Phenylalanine metabolism: 24, 65
- Vitamin B6 metabolism: 24, 27
- Nicotinate and nicotinamide metabolism: 23, 45
- Pantothenate and CoA biosynthesis: 22, 48
- Tyrosine metabolism: 21, 41
- Nitrogen metabolism: 21, 69
- Benzoate degradation: 20, 57
- Histidine metabolism: 20, 51
- Lysine biosynthesis: 18, 52
- Terpenoid backbone biosynthesis: 17, 23
- Fructose and mannose metabolism: 16, 26
- Pentose and glucuronate interconversions: 16, 34
- Glutathione metabolism: 16, 46
- Tryptophan metabolism: 16, 44
- Inositol phosphate metabolism: 15, 27
- Chlorocyclohexane and chlorobenzene degradation: 15, 16
- Lysine degradation: 14, 33
- Fatty acid elongation: 14, 22
- Sulfur metabolism: 14, 32
- beta-Alanine metabolism: 14, 28
- Peptidoglycan biosynthesis: 14, 22
- Biotin metabolism: 14, 21
- Glycerolipid metabolism: 13, 30
- Thiamine metabolism: 13, 14
- Riboflavin metabolism: 13, 18
- Ascorbate and aldarate metabolism: 12, 21
- Biosynthesis of unsaturated fatty acids: 12, 21
- Selenocompound metabolism: 12, 25
- Lipopolysaccharide biosynthesis: 12, 15
- Toluene degradation: 12, 19
- Cyanoamino acid metabolism: 11, 18
- Aminobenzoate degradation: 9, 24
- Styrene degradation: 9, 21
- Chloroalkane and chloroalkene degradation: 9, 18
- Phosphonate and phosphinate metabolism: 9, 18
- Streptomycin biosynthesis: 9, 38
- alpha-Linolenic acid metabolism: 9, 12
- Dioxin degradation: 8, 16
- D-Glutamine and D-glutamate metabolism: 7, 40
- Xylene degradation: 7, 16
- Taurine and hypotaurine metabolism: 6, 22
- C5-Branched dibasic acid metabolism: 6, 17
- Steroid hormone biosynthesis: 6, 1
- Steroid degradation: 6, 1
- Tropane, piperidine and pyridine alkaloid biosynthesis: 5, 20
- Sphingolipid metabolism: 5, 7
- Phenylpropanoid biosynthesis: 5, 2
- Atrazine degradation: 4, 8
- Geraniol degradation: 4, 4
- Caprolactam degradation: 4, 8
- Polyketide sugar unit biosynthesis: 4, 23
- Nitrotoluene degradation: 4, 5
- Lipoic acid metabolism: 4, 2
- Carotenoid biosynthesis: 4, 2
- Retinol metabolism: 4, 6
- Caffeine metabolism: 4, 0
- Synthesis and degradation of ketone bodies: 3, 10
- Glucosinolate biosynthesis: 3, 3
- Isoquinoline alkaloid biosynthesis: 3, 10
- Fluorobenzoate degradation: 3, 3
- D-Arginine and D-ornithine metabolism: 3, 2
- D-Alanine metabolism: 3, 11
- Butirosin and neomycin biosynthesis: 3, 6
- Limonene and pinene degradation: 3, 7
- Steroid biosynthesis: 3, 1
- Sesquiterpenoid and triterpenoid biosynthesis: 3, 1
- Novobiocin biosynthesis: 2, 11
- Polycyclic aromatic hydrocarbon degradation: 2, 6
- Naphthalene degradation: 2, 2
- Glycosphingolipid biosynthesis - ganglio series: 2, 1
- Glycosaminoglycan degradation: 2, 1
- Biosynthesis of siderophore group nonribosomal peptides: 2, 1
- Penicillin and cephalosporin biosynthesis: 2, 2
- Betalain biosynthesis: 2, 1
- Benzoxazinoid biosynthesis: 1, 3
- Biosynthesis of vancomycin group antibiotics: 1, 6
- Tetracycline biosynthesis: 1, 5
- Aflatoxin biosynthesis: 1, 5
- Biosynthesis of type II polyketide products: 1, 1
- Arachidonic acid metabolism: 1, 2
- Zeatin biosynthesis: 1, 1
- Ethylbenzene degradation: 1, 4
- Biosynthesis of ansamycins: 1, 5
- Linoleic acid metabolism: 1, 2
- Primary bile acid biosynthesis: 1, 1

Biomass reaction BIOMASS_REACTION: glycine + L-tyrosine zwitterion + L-aspartate(1-) + L-lysinium(1+) + L-threonine zwitterion + L-isoleucine zwitterion + L-leucine zwitterion + L-valine zwitterion + L-argininium(1+) + L-asparagine zwitterion + glutamate(1-) + L-glutamine zwitterion + L-proline + L-histidine zwitterion + L-alanine zwitterion + L-serine + L-cysteine zwitterion + L-methionine zwitterion + L-phenylalanine + L-tryptophan zwitterion + AMP + GMP(3-) + CMP + UMP(2-) + dAMP + dGMP(2-) + dCMP(2-) + dTMP + glycogen + ATP => ADP + phosphate + biomass